Model Exported from COBRA Toolbox (Robaina/cgem_galapagos): Amino sugar and nucleotide sugar metabolism
Organism: Prochlorococcus marinus subsp. pastoris str. CCMP1986
9 reactions and 8 genes.

1. D-Glucosamine 1-phosphate 1,6-phosphomutase
   D-Glucosamine 6-phosphate -> alpha-D-Glucosamine 1-phosphate  (cytoplasm)
   Genes: COBRAProtein97 [PMM0241]

2. Acetyl-CoA:D-glucosamine-1-phosphate N-acetyltransferase
   alpha-D-Glucosamine 1-phosphate + Acetyl_CoA -> CoA + N-Acetyl-alpha-D-glucosamine 1-phosphate  (cytoplasm)
   Genes: COBRAProtein241 [PMM0611]

3. UTP:N-acetyl-alpha-D-glucosamine-1-phosphate uridylyltransferase
   UTP + N-Acetyl-alpha-D-glucosamine 1-phosphate -> Diphosphate + UDP-N-acetyl-alpha-D-glucosamine  (cytoplasm)
   Genes: COBRAProtein241 [PMM0611]

4. Phosphoenolpyruvate:UDP-N-acetyl-D-glucosamine 1-carboxyvinyl-transferase
   UDP-N-acetyl-alpha-D-glucosamine + Phosphoenolpyruvate -> Orthophosphate + UDP-N-acetyl-3-(1-carboxyvinyl)-D-glucosamine  (cytoplasm)
   Genes: COBRAProtein437 [PMM1300]

5. UDP-N-acetylmuramate:NADP+ oxidoreductase
   NADPH + H+ + UDP-N-acetyl-3-(1-carboxyvinyl)-D-glucosamine -> NADP+ + UDP-N-acetylmuramate  (cytoplasm)
   Genes: COBRAProtein5 [PMM0021]

6. CDPglucose 4,6-hydro-lyase
   CDP-glucose -> H2O + CDP-4-dehydro-6-deoxy-D-glucose  (cytoplasm)
   Genes: COBRAProtein412 [PMM1203]

7. CDP-4-dehydro-3,6-dideoxy-D-glucose:NAD+ 3-oxydoreductase
   NADH + H+ + CDP-4-dehydro-6-deoxy-D-glucose -> H2O + NAD+ + CDP-4-dehydro-3_6-dideoxy-D-glucose  (cytoplasm)
   Genes: COBRAProtein414 [PMM1205]

8. CDP-alpha-D-paratose:NADP+ 4-oxidoreductase
   NADPH + H+ + CDP-4-dehydro-3_6-dideoxy-D-glucose -> NADP+ + CDP-3_6-dideoxy-D-glucose  (cytoplasm)
   Genes: COBRAProtein418 [PMM1210]

9. CDP-3,6-dideoxy-D-glucose 2-epimerase
   CDP-3_6-dideoxy-D-glucose <-> CDP-3_6-dideoxy-D-mannose  (cytoplasm)
   Genes: COBRAProtein411 [PMM1201]